Histidine metabolism in Staphylococcus aureus M0006
Subsystem of AGORA2 Staphylococcus aureus M0006, a genome-scale metabolic model of Staphylococcus aureus M0006, version 2.01. It holds 17 reactions and 16 genes.

- ATP + 5-Phospho-alpha-D-ribose 1-diphosphate -> Diphosphate + 1-(5-Phosphoribosyl)-ATP in the cytosol. ATP phosphoribosyltransferase (EC 2.4.2.17), encoded by 1158507.3.747_2.peg.
- H2O + 1-(5-Phosphoribosyl)-ATP -> H+ + Diphosphate + 1-(5-Phosphoribosyl)-AMP in the cytosol. phosphoribosyl-ATP pyrophosphatase (EC 3.6.1.31), encoded by 1158507.3.739_5_4.peg.
- H2O + 1-(5-Phosphoribosyl)-AMP -> 1-(5-Phosphoribosyl)-5-[(5-phosphoribosylamino)methylideneamino]imidazole-4-carboxamide in the cytosol. phosphoribosyl-AMP cyclohydrolase (EC 3.5.4.19), encoded by 1158507.3.739_5_4.peg.
- 1-(5-Phosphoribosyl)-5-[(5-phosphoribosylamino)methylideneamino]imidazole-4-carboxamide <-> 5-[(5-phospho-1-deoxyribulos-1-ylamino)methylideneamino]-1-(5-phosphoribosyl)imidazole-4-carboxamide in the cytosol. 1-(5-phosphoribosyl)-5-[(5-phosphoribosylamino)methylideneamino)imidazole-4-carboxamide isomerase (EC 5.3.1.16), encoded by 1158507.3.741_6.peg.
- L-glutamine + 5-[(5-phospho-1-deoxyribulos-1-ylamino)methylideneamino]-1-(5-phosphoribosyl)imidazole-4-carboxamide -> 5-Amino-1-(5-Phospho-D-ribosyl)imidazole-4-carboxamide + D-erythro-1-(Imidazol-4-yl)glycerol 3-phosphate + L-glutamate + H+ in the cytosol. Imidazole-glycerol-3-phosphate synthase (EC 2.4.2.-), encoded by 1158507.3.742_7.peg.
- D-erythro-1-(Imidazol-4-yl)glycerol 3-phosphate -> H2O + 3-(Imidazol-4-yl)-2-oxopropyl phosphate in the cytosol. imidazoleglycerol-phosphate dehydratase (EC 4.2.1.19), encoded by 1158507.3.743_8.peg.
- 2-Oxoglutarate + L-Histidinol phosphate <-> L-glutamate + 3-(Imidazol-4-yl)-2-oxopropyl phosphate in the cytosol. Histidinol-phosphate aminotransferase (EC 2.6.1.9), encoded by UEU_RS07810 and UEU_RS11635.
- H2O + L-Histidinol phosphate -> L-Histidinol + phosphate in the cytosol. histidinol-phosphatase (EC 3.1.3.15), no gene assigned.
- H2O + L-Histidinol + 2 NAD+ -> 3 H+ + L-histidine + 2 NADH in the cytosol. histidinol dehydrogenase (EC 1.1.1.23), encoded by 1158507.3.745_15.peg.
- L-histidine -> Ammonium + Urocanate in the cytosol. Histidase (EC 4.3.1.3), encoded by UEU_RS08025.
- H2O + Urocanate -> 4-Imidazolone-5-propanoate in the cytosol. Urocanase (EC 4.2.1.49), encoded by UEU_RS06120.
- 4-Imidazolone-5-propanoate + H2O -> N-Formimidoyl-L-glutamate + H+ in the cytosol. Imidazolonepropionase (EC 3.5.2.7), encoded by UEU_RS06115.
- N-Formimidoyl-L-glutamate + H2O + H+ -> Formamide + L-glutamate in the cytosol. formimidoylglutamase (EC 3.5.3.8), encoded by UEU_RS06135.
- L-Histidinol + NAD+ <-> H+ + L-Histidinal + NADH in the cytosol. L-histidinol:NAD+ oxidoreductase, encoded by UEU_RS07815.
- H2O + L-Histidinal + NAD+ -> 2 H+ + L-histidine + NADH in the cytosol. L-histidinal:NAD+ oxidoreductase, encoded by UEU_RS07815.
- H2O + imidazole-4-acetaldehyde + NAD+ -> 2 H+ + imidazol-4-ylacetate + NADH in the cytosol. Imidazole Acetaldeyde Dehydrogenase (EC 1.2.1.3), encoded by UEU_RS04210 or UEU_RS05095.
- H2O + Indole-3-acetamide -> indole-3-acetate + Ammonium in the cytosol. iad[c] amidohydrolase (EC 3.5.1.4), encoded by UEU_RS04655.

Genes: 1158507.3.747_2.peg, UEU_RS06135, UEU_RS08025, 1158507.3.745_15.peg, UEU_RS07815, UEU_RS07810, UEU_RS11635, 1158507.3.742_7.peg, 1158507.3.743_8.peg, UEU_RS04210, UEU_RS05095, UEU_RS04655, UEU_RS06115, 1158507.3.739_5_4.peg, 1158507.3.741_6.peg, UEU_RS06120